One subsystem of EMBL GEMs Odoribacter splanchnicus DSM 20712 DSM 220712, a genome-scale metabolic model of Odoribacter splanchnicus DSM 20712 DSM 220712: 7 reactions and 7 genes.
The model file names no subsystems; reactions are grouped by the subsystem or pathway that their identifiers have in BiGG, VMH, KEGG or MetaCyc, so a group may be only a fragment of its pathway.

1. Glycerol-3-phosphate dehydrogenase (FAD), EC 1.1.99.5
   FAD + Glycerol 3-phosphate => Dihydroxyacetone phosphate + FADH2  (cytosol)
   Genes: CKW01_RS16900

2. Gamma-hydroxybutyrate dehydrogenase (NADPH), EC 1.1.1.-, 1.1.1.
   H+ + NADPH + Succinic semialdehyde <=> Gamma-hydroxybutyrate + NADP+  (cytosol)

3. 3-oxoacid CoA-transferase (Succinyl-CoA: 4-hydroxybutanoate)
   Gamma-hydroxybutyrate + Succinyl-CoA <=> Succinate + 4-Hydroxybutanoyl-CoA  (cytosol)
   Genes: CKW01_RS10485

4. Fumarate reductase / succinate dehydrogenase (irreversible) (periplasmic, membrane potential dissipating)
   Menaquinone 8 [cytosol] + Succinate [cytosol] + 2 H+ [periplasm] => Fumarate [cytosol] + 2 H+ [cytosol] + Menaquinol 8 [cytosol]
   Genes: CKW01_RS16460 and CKW01_RS16465 and CKW01_RS16470

5. 3-oxoacid CoA-transferase (Succinyl-CoA: acetoacetate), EC 2.8.3.5
   Acetoacetate + Succinyl-CoA => Acetoacetyl-CoA + Succinate  (cytosol)
   Genes: CKW01_RS10485

6. Pyruvate,phosphate dikinase., EC 2.7.9.1
   ATP + Phosphate + Pyruvate => AMP + H+ + Phosphoenolpyruvate + Diphosphate  (cytosol)
   Genes: ppdK

7. Vinylacetyl-CoA Delta-isomerase, EC 5.3.3.3
   Vinylacetyl-CoA <=> Crotonoyl-CoA  (cytosol)
   Genes: CKW01_RS10495

Genes: CKW01_RS16460, CKW01_RS16465, CKW01_RS16470, CKW01_RS16900, CKW01_RS10485, ppdK, CKW01_RS10495

Subsystem: Central Metabolism